A KEGG organism pathway
Organism: Brevibacillus ruminantium (Prokaryotes > Bacteria > Bacilli > Brevibacillus)
The steps and any description are KEGG's general ones. This genome's genes are matched to them by orthology.

## Reaction sequence 1
1. Acetyl-[acyl-carrier protein] + Malonyl-[acyl-carrier protein] => Acetoacetyl-[acp]. Acetyl-[acyl-carrier protein] + Malonyl-[acyl-carrier protein] <=> Acetoacetyl-[acp] + CO2 + Acyl-carrier protein (R04355, EC 2.3.1.179). Catalysed by 3-oxoacyl-[acyl-carrier-protein] synthase II: fabF (NDK47_04575), fabF (NDK47_05970), fabF (NDK47_10850).
2. Acetoacetyl-[acp] => (3R)-3-Hydroxybutanoyl-[acyl-carrier protein]. (3R)-3-Hydroxybutanoyl-[acyl-carrier protein] + NADP+ <=> Acetoacetyl-[acp] + NADPH + H+ (R04533, EC 1.1.1.100). Catalysed by 3-oxoacyl-[acyl-carrier protein] reductase: NDK47_04630, fabG (NDK47_10840), NDK47_12310, NDK47_14630, NDK47_14825, NDK47_21045, NDK47_23565, NDK47_26455, NDK47_27070.
3. (3R)-3-Hydroxybutanoyl-[acyl-carrier protein] => But-2-enoyl-[acyl-carrier protein]. (3R)-3-Hydroxybutanoyl-[acyl-carrier protein] <=> But-2-enoyl-[acyl-carrier protein] + H2O (R04428, EC 4.2.1.59). Catalysed by 3-hydroxyacyl-[acyl-carrier-protein] dehydratase: fabZ (NDK47_25295).
4. But-2-enoyl-[acyl-carrier protein] => Butyryl-[acp]. Butyryl-[acp] + NAD+ <=> But-2-enoyl-[acyl-carrier protein] + NADH + H+ (R04429, EC 1.3.1.9). Catalysed by enoyl-[acyl-carrier protein] reductase I: fabI (NDK47_08620). Alternatively: Butyryl-[acp] + NADP+ <=> But-2-enoyl-[acyl-carrier protein] + NADPH + H+ (R04430, EC 1.3.1.10, 1.3.1.104). Catalysed by enoyl-[acyl-carrier protein] reductase I: fabI; enoyl-[acyl-carrier protein] reductase III: fabL (NDK47_21850).
5. Butyryl-[acp] + Malonyl-[acyl-carrier protein] => 3-Oxohexanoyl-[acp]. Butyryl-[acp] + Malonyl-[acyl-carrier protein] <=> 3-Oxohexanoyl-[acp] + CO2 + Acyl-carrier protein (R04952, EC 2.3.1.179). Catalysed by 3-oxoacyl-[acyl-carrier-protein] synthase II: fabF.
6. 3-Oxohexanoyl-[acp] => (3R)-3-Hydroxyhexanoyl-[acyl-carrier protein]. (3R)-3-Hydroxyhexanoyl-[acyl-carrier protein] + NADP+ <=> 3-Oxohexanoyl-[acp] + NADPH + H+ (R04953, EC 1.1.1.100). Catalysed by 3-oxoacyl-[acyl-carrier protein] reductase: NDK47_04630, fabG, NDK47_12310, NDK47_14630, NDK47_14825, NDK47_21045, NDK47_23565, NDK47_26455, NDK47_27070.
7. (3R)-3-Hydroxyhexanoyl-[acyl-carrier protein] => trans-Hex-2-enoyl-[acp]. (3R)-3-Hydroxyhexanoyl-[acyl-carrier protein] <=> trans-Hex-2-enoyl-[acp] + H2O (R04954, EC 4.2.1.59). Catalysed by 3-hydroxyacyl-[acyl-carrier-protein] dehydratase: fabZ.
8. trans-Hex-2-enoyl-[acp] => Hexanoyl-[acp]. Hexanoyl-[acp] + NAD+ <=> trans-Hex-2-enoyl-[acp] + NADH + H+ (R04955, EC 1.3.1.9). Catalysed by enoyl-[acyl-carrier protein] reductase I: fabI. Alternatively: Hexanoyl-[acp] + NADP+ <=> trans-Hex-2-enoyl-[acp] + NADPH + H+ (R04956, EC 1.3.1.10, 1.3.1.104). Catalysed by enoyl-[acyl-carrier protein] reductase I: fabI; enoyl-[acyl-carrier protein] reductase III: fabL.
9. Hexanoyl-[acp] + Malonyl-[acyl-carrier protein] => 3-Oxooctanoyl-[acp]. Hexanoyl-[acp] + Malonyl-[acyl-carrier protein] <=> 3-Oxooctanoyl-[acp] + CO2 + Acyl-carrier protein (R04957, EC 2.3.1.179). Catalysed by 3-oxoacyl-[acyl-carrier-protein] synthase II: fabF.
10. 3-Oxooctanoyl-[acp] => (3R)-3-Hydroxyoctanoyl-[acyl-carrier protein]. (3R)-3-Hydroxyoctanoyl-[acyl-carrier protein] + NADP+ <=> 3-Oxooctanoyl-[acp] + NADPH + H+ (R04536, EC 1.1.1.100). Catalysed by 3-oxoacyl-[acyl-carrier protein] reductase: NDK47_04630, fabG, NDK47_12310, NDK47_14630, NDK47_14825, NDK47_21045, NDK47_23565, NDK47_26455, NDK47_27070.
11. (3R)-3-Hydroxyoctanoyl-[acyl-carrier protein] => trans-Oct-2-enoyl-[acp]. (3R)-3-Hydroxyoctanoyl-[acyl-carrier protein] <=> trans-Oct-2-enoyl-[acp] + H2O (R04537, EC 4.2.1.59). Catalysed by 3-hydroxyacyl-[acyl-carrier-protein] dehydratase: fabZ.
12. trans-Oct-2-enoyl-[acp] => Octanoyl-[acp]. Octanoyl-[acp] + NAD+ <=> trans-Oct-2-enoyl-[acp] + NADH + H+ (R04958, EC 1.3.1.9). Catalysed by enoyl-[acyl-carrier protein] reductase I: fabI. Alternatively: Octanoyl-[acp] + NADP+ <=> trans-Oct-2-enoyl-[acp] + NADPH + H+ (R04959, EC 1.3.1.10, 1.3.1.104). Catalysed by enoyl-[acyl-carrier protein] reductase I: fabI; enoyl-[acyl-carrier protein] reductase III: fabL.
13. Octanoyl-[acp] + Malonyl-[acyl-carrier protein] => 3-Oxodecanoyl-[acp]. Octanoyl-[acp] + Malonyl-[acyl-carrier protein] <=> 3-Oxodecanoyl-[acp] + CO2 + Acyl-carrier protein (R04960, EC 2.3.1.179). Catalysed by 3-oxoacyl-[acyl-carrier-protein] synthase II: fabF.
14. 3-Oxodecanoyl-[acp] => (3R)-3-Hydroxydecanoyl-[acyl-carrier protein]. (3R)-3-Hydroxydecanoyl-[acyl-carrier protein] + NADP+ <=> 3-Oxodecanoyl-[acp] + NADPH (R04534, EC 1.1.1.100). Catalysed by 3-oxoacyl-[acyl-carrier protein] reductase: NDK47_04630, fabG, NDK47_12310, NDK47_14630, NDK47_14825, NDK47_21045, NDK47_23565, NDK47_26455, NDK47_27070.
15. (3R)-3-Hydroxydecanoyl-[acyl-carrier protein] => trans-Dec-2-enoyl-[acp]. (3R)-3-Hydroxydecanoyl-[acyl-carrier protein] <=> trans-Dec-2-enoyl-[acp] + H2O (R04535, EC 4.2.1.59). Catalysed by 3-hydroxyacyl-[acyl-carrier-protein] dehydratase: fabZ.
16. trans-Dec-2-enoyl-[acp] => Decanoyl-[acp]. Decanoyl-[acp] + NAD+ <=> trans-Dec-2-enoyl-[acp] + NADH + H+ (R04961, EC 1.3.1.9). Catalysed by enoyl-[acyl-carrier protein] reductase I: fabI. Alternatively: Decanoyl-[acp] + NADP+ <=> trans-Dec-2-enoyl-[acp] + NADPH + H+ (R04962, EC 1.3.1.10, 1.3.1.104). Catalysed by enoyl-[acyl-carrier protein] reductase I: fabI; enoyl-[acyl-carrier protein] reductase III: fabL.
17. Decanoyl-[acp] + Malonyl-[acyl-carrier protein] => 3-Oxododecanoyl-[acp]. Decanoyl-[acp] + Malonyl-[acyl-carrier protein] <=> 3-Oxododecanoyl-[acp] + CO2 + Acyl-carrier protein (R04963, EC 2.3.1.179). Catalysed by 3-oxoacyl-[acyl-carrier-protein] synthase II: fabF.
18. 3-Oxododecanoyl-[acp] => (3R)-3-Hydroxydodecanoyl-[acyl-carrier protein]. (3R)-3-Hydroxydodecanoyl-[acyl-carrier protein] + NADP+ <=> 3-Oxododecanoyl-[acp] + NADPH + H+ (R04964, EC 1.1.1.100). Catalysed by 3-oxoacyl-[acyl-carrier protein] reductase: NDK47_04630, fabG, NDK47_12310, NDK47_14630, NDK47_14825, NDK47_21045, NDK47_23565, NDK47_26455, NDK47_27070.
19. (3R)-3-Hydroxydodecanoyl-[acyl-carrier protein] => trans-Dodec-2-enoyl-[acp]. (3R)-3-Hydroxydodecanoyl-[acyl-carrier protein] <=> trans-Dodec-2-enoyl-[acp] + H2O (R04965, EC 4.2.1.59). Catalysed by 3-hydroxyacyl-[acyl-carrier-protein] dehydratase: fabZ.
20. trans-Dodec-2-enoyl-[acp] => Dodecanoyl-[acyl-carrier protein]. Dodecanoyl-[acyl-carrier protein] + NAD+ <=> trans-Dodec-2-enoyl-[acp] + NADH + H+ (R04724, EC 1.3.1.9). Catalysed by enoyl-[acyl-carrier protein] reductase I: fabI. Alternatively: Dodecanoyl-[acyl-carrier protein] + NADP+ <=> trans-Dodec-2-enoyl-[acp] + NADPH + H+ (R04725, EC 1.3.1.10, 1.3.1.104). Catalysed by enoyl-[acyl-carrier protein] reductase I: fabI; enoyl-[acyl-carrier protein] reductase III: fabL.
21. Dodecanoyl-[acyl-carrier protein] + Malonyl-[acyl-carrier protein] => 3-Oxotetradecanoyl-[acp]. Dodecanoyl-[acyl-carrier protein] + Malonyl-[acyl-carrier protein] <=> 3-Oxotetradecanoyl-[acp] + CO2 + Acyl-carrier protein (R04726, EC 2.3.1.179). Catalysed by 3-oxoacyl-[acyl-carrier-protein] synthase II: fabF.
22. 3-Oxotetradecanoyl-[acp] => (3R)-3-Hydroxytetradecanoyl-[acyl-carrier protein]. (3R)-3-Hydroxytetradecanoyl-[acyl-carrier protein] + NADP+ <=> 3-Oxotetradecanoyl-[acp] + NADPH + H+ (R04566, EC 1.1.1.100). Catalysed by 3-oxoacyl-[acyl-carrier protein] reductase: NDK47_04630, fabG, NDK47_12310, NDK47_14630, NDK47_14825, NDK47_21045, NDK47_23565, NDK47_26455, NDK47_27070.
23. (3R)-3-Hydroxytetradecanoyl-[acyl-carrier protein] => trans-Tetradec-2-enoyl-[acp]. (3R)-3-Hydroxytetradecanoyl-[acyl-carrier protein] <=> trans-Tetradec-2-enoyl-[acp] + H2O (R04568, EC 4.2.1.59). Catalysed by 3-hydroxyacyl-[acyl-carrier-protein] dehydratase: fabZ.
24. trans-Tetradec-2-enoyl-[acp] => Tetradecanoyl-[acp]. Tetradecanoyl-[acp] + NAD+ <=> trans-Tetradec-2-enoyl-[acp] + NADH + H+ (R04966, EC 1.3.1.9). Catalysed by enoyl-[acyl-carrier protein] reductase I: fabI. Alternatively: Tetradecanoyl-[acp] + NADP+ <=> trans-Tetradec-2-enoyl-[acp] + NADPH + H+ (R04967, EC 1.3.1.10, 1.3.1.104). Catalysed by enoyl-[acyl-carrier protein] reductase I: fabI; enoyl-[acyl-carrier protein] reductase III: fabL.
25. Tetradecanoyl-[acp] + Malonyl-[acyl-carrier protein] => 3-Oxohexadecanoyl-[acp]. Tetradecanoyl-[acp] + Malonyl-[acyl-carrier protein] <=> 3-Oxohexadecanoyl-[acp] + CO2 + Acyl-carrier protein (R04968, EC 2.3.1.179). Catalysed by 3-oxoacyl-[acyl-carrier-protein] synthase II: fabF.
26. 3-Oxohexadecanoyl-[acp] => (3R)-3-Hydroxypalmitoyl-[acyl-carrier protein]. (3R)-3-Hydroxypalmitoyl-[acyl-carrier protein] + NADP+ <=> 3-Oxohexadecanoyl-[acp] + NADPH + H+ (R04543, EC 1.1.1.100). Catalysed by 3-oxoacyl-[acyl-carrier protein] reductase: NDK47_04630, fabG, NDK47_12310, NDK47_14630, NDK47_14825, NDK47_21045, NDK47_23565, NDK47_26455, NDK47_27070.
27. (3R)-3-Hydroxypalmitoyl-[acyl-carrier protein] => trans-Hexadec-2-enoyl-[acp]. (3R)-3-Hydroxypalmitoyl-[acyl-carrier protein] <=> trans-Hexadec-2-enoyl-[acp] + H2O (R04544, EC 4.2.1.59). Catalysed by 3-hydroxyacyl-[acyl-carrier-protein] dehydratase: fabZ.
28. trans-Hexadec-2-enoyl-[acp] => Hexadecanoyl-[acp]. Hexadecanoyl-[acp] + NAD+ <=> trans-Hexadec-2-enoyl-[acp] + NADH + H+ (R04969, EC 1.3.1.9). Catalysed by enoyl-[acyl-carrier protein] reductase I: fabI. Alternatively: Hexadecanoyl-[acp] + NADP+ <=> trans-Hexadec-2-enoyl-[acp] + NADPH + H+ (R04970, EC 1.3.1.10, 1.3.1.104). Catalysed by enoyl-[acyl-carrier protein] reductase I: fabI; enoyl-[acyl-carrier protein] reductase III: fabL.

## Reaction sequence 2 (genes listed for only part of it)
1. Acetyl-CoA => Malonyl-CoA. ATP + Acetyl-CoA + HCO3- <=> ADP + Orthophosphate + Malonyl-CoA (R00742, EC 6.4.1.2). Catalysed by acetyl-CoA carboxylase, biotin carboxylase subunit: NDK47_09795, accC (NDK47_15835); acetyl-CoA carboxylase carboxyl transferase subunit alpha: accA (NDK47_20170); acetyl-CoA carboxylase carboxyl transferase subunit beta: accD (NDK47_20175); acetyl-CoA carboxylase biotin carboxyl carrier protein: NDK47_09800, NDK47_14325, accB (NDK47_15840).
2. Malonyl-CoA => Malonyl-[acyl-carrier protein]. Malonyl-CoA + Acyl-carrier protein <=> CoA + Malonyl-[acyl-carrier protein] (R01626, EC 2.3.1.39). Catalysed by [acyl-carrier-protein] S-malonyltransferase: NDK47_04635, NDK47_04640, fabD (NDK47_10835).
3. From the substrate of step 1: Acetyl-CoA => Acetyl-[acyl-carrier protein]. Reaction R01624. No gene is listed for this step.
4. Acetyl-[acyl-carrier protein] + Malonyl-[acyl-carrier protein] => Acetoacetyl-[acp]. Reaction R04355 (fabF), as in step 1 of reaction sequence 1.
* Alternative to steps 3-4: Acetyl-CoA + Malonyl-[acyl-carrier protein] => Acetoacetyl-[acp]. Acetyl-CoA + Malonyl-[acyl-carrier protein] <=> Acetoacetyl-[acp] + CoA + CO2 (R10707, EC 2.3.1.180). Catalysed by 3-oxoacyl-[acyl-carrier-protein] synthase III: NDK47_04660, NDK47_10830, NDK47_18520, NDK47_18880, NDK47_27130, NDK47_27160, NDK47_27175.

## Reaction sequence 3 (genes listed for only part of it)
1. Palmitoyl-CoA => trans-Hexadec-2-enoyl-CoA. Reaction R01279. No gene is listed for this step.
2. trans-Hexadec-2-enoyl-CoA <=> (S)-3-Hydroxyhexadecanoyl-CoA. (S)-3-Hydroxyhexadecanoyl-CoA <=> trans-Hexadec-2-enoyl-CoA + H2O (R04738, EC 4.2.1.17). Catalysed by enoyl-CoA hydratase: NDK47_26725; enoyl-CoA hydratase: NDK47_19100.
3. (S)-3-Hydroxyhexadecanoyl-CoA <=> 3-Oxopalmitoyl-CoA. (S)-3-Hydroxyhexadecanoyl-CoA + NAD+ <=> 3-Oxopalmitoyl-CoA + NADH + H+ (R04737, EC 1.1.1.35). Catalysed by 3-hydroxyacyl-CoA dehydrogenase: NDK47_05295.
4. 3-Oxopalmitoyl-CoA <=> Tetradecanoyl-CoA + Acetyl-CoA. Tetradecanoyl-CoA + Acetyl-CoA <=> CoA + 3-Oxopalmitoyl-CoA (R03991, EC 2.3.1.16). Catalysed by acetyl-CoA acyltransferase: NDK47_05300.
5. Tetradecanoyl-CoA => trans-Tetradec-2-enoyl-CoA. Reaction R03990. No gene is listed for this step.
6. trans-Tetradec-2-enoyl-CoA <=> (S)-3-Hydroxytetradecanoyl-CoA. (S)-3-Hydroxytetradecanoyl-CoA <=> trans-Tetradec-2-enoyl-CoA + H2O (R04740, EC 4.2.1.17). Catalysed by enoyl-CoA hydratase: NDK47_26725; enoyl-CoA hydratase: NDK47_19100.
7. (S)-3-Hydroxytetradecanoyl-CoA <=> 3-Oxotetradecanoyl-CoA. (S)-3-Hydroxytetradecanoyl-CoA + NAD+ <=> 3-Oxotetradecanoyl-CoA + NADH (R04739, EC 1.1.1.35). Catalysed by 3-hydroxyacyl-CoA dehydrogenase: NDK47_05295.
8. 3-Oxotetradecanoyl-CoA <=> Lauroyl-CoA + Acetyl-CoA. Lauroyl-CoA + Acetyl-CoA <=> CoA + 3-Oxotetradecanoyl-CoA (R03858, EC 2.3.1.16). Catalysed by acetyl-CoA acyltransferase: NDK47_05300.
9. Lauroyl-CoA => 2-trans-Dodecenoyl-CoA. Reaction R03857. No gene is listed for this step.
10. 2-trans-Dodecenoyl-CoA <=> (S)-3-Hydroxydodecanoyl-CoA. (S)-3-Hydroxydodecanoyl-CoA <=> 2-trans-Dodecenoyl-CoA + H2O (R04170, EC 4.2.1.17). Catalysed by enoyl-CoA hydratase: NDK47_26725; enoyl-CoA hydratase: NDK47_19100.
11. (S)-3-Hydroxydodecanoyl-CoA <=> 3-Oxododecanoyl-CoA. (S)-3-Hydroxydodecanoyl-CoA + NAD+ <=> 3-Oxododecanoyl-CoA + NADH + H+ (R04741, EC 1.1.1.35). Catalysed by 3-hydroxyacyl-CoA dehydrogenase: NDK47_05295.
12. 3-Oxododecanoyl-CoA <=> Decanoyl-CoA + Acetyl-CoA. Decanoyl-CoA + Acetyl-CoA <=> CoA + 3-Oxododecanoyl-CoA (R04742, EC 2.3.1.16). Catalysed by acetyl-CoA acyltransferase: NDK47_05300.
13. Decanoyl-CoA => trans-Dec-2-enoyl-CoA. Reaction R04754. No gene is listed for this step.
14. trans-Dec-2-enoyl-CoA <=> (S)-Hydroxydecanoyl-CoA. (S)-Hydroxydecanoyl-CoA <=> trans-Dec-2-enoyl-CoA + H2O (R04744, EC 4.2.1.17). Catalysed by enoyl-CoA hydratase: NDK47_26725; enoyl-CoA hydratase: NDK47_19100.
15. (S)-Hydroxydecanoyl-CoA <=> 3-Oxodecanoyl-CoA. (S)-Hydroxydecanoyl-CoA + NAD+ <=> 3-Oxodecanoyl-CoA + NADH + H+ (R04743, EC 1.1.1.35). Catalysed by 3-hydroxyacyl-CoA dehydrogenase: NDK47_05295.
16. 3-Oxodecanoyl-CoA <=> Octanoyl-CoA + Acetyl-CoA. Octanoyl-CoA + Acetyl-CoA <=> CoA + 3-Oxodecanoyl-CoA (R03778, EC 2.3.1.16). Catalysed by acetyl-CoA acyltransferase: NDK47_05300.
17. Octanoyl-CoA => trans-Oct-2-enoyl-CoA. Reaction R03777. No gene is listed for this step.
18. trans-Oct-2-enoyl-CoA <=> (S)-3-Hydroxyoctanoyl-CoA. (S)-3-Hydroxyoctanoyl-CoA <=> trans-Oct-2-enoyl-CoA + H2O (R04746, EC 4.2.1.17). Catalysed by enoyl-CoA hydratase: NDK47_26725; enoyl-CoA hydratase: NDK47_19100.
19. (S)-3-Hydroxyoctanoyl-CoA <=> 3-Oxooctanoyl-CoA. (S)-3-Hydroxyoctanoyl-CoA + NAD+ <=> 3-Oxooctanoyl-CoA + NADH + H+ (R04745, EC 1.1.1.35). Catalysed by 3-hydroxyacyl-CoA dehydrogenase: NDK47_05295.
20. 3-Oxooctanoyl-CoA <=> Hexanoyl-CoA + Acetyl-CoA. Hexanoyl-CoA + Acetyl-CoA <=> CoA + 3-Oxooctanoyl-CoA (R04747, EC 2.3.1.16). Catalysed by acetyl-CoA acyltransferase: NDK47_05300.
21. Hexanoyl-CoA => trans-Hex-2-enoyl-CoA. Hexanoyl-CoA + FAD <=> trans-Hex-2-enoyl-CoA + FADH2 (R04751, EC 1.3.8.1). Catalysed by butyryl-CoA dehydrogenase: NDK47_25650.
22. trans-Hex-2-enoyl-CoA <=> (S)-Hydroxyhexanoyl-CoA. (S)-Hydroxyhexanoyl-CoA <=> trans-Hex-2-enoyl-CoA + H2O (R04749, EC 4.2.1.17). Catalysed by enoyl-CoA hydratase: NDK47_26725.
23. (S)-Hydroxyhexanoyl-CoA <=> 3-Oxohexanoyl-CoA. (S)-Hydroxyhexanoyl-CoA + NAD+ <=> 3-Oxohexanoyl-CoA + NADH + H+ (R04748, EC 1.1.1.35). Catalysed by 3-hydroxyacyl-CoA dehydrogenase: NDK47_05295.
24. 3-Oxohexanoyl-CoA <=> Butanoyl-CoA + Acetyl-CoA. Acetyl-CoA + Butanoyl-CoA <=> CoA + 3-Oxohexanoyl-CoA (R01177, EC 2.3.1.16, 2.3.1.9). Catalysed by acetyl-CoA C-acetyltransferase: NDK47_19120, NDK47_23575, NDK47_25465, NDK47_25665, NDK47_26705, NDK47_27055; acetyl-CoA acyltransferase: NDK47_05300.
25. Butanoyl-CoA <=> Crotonoyl-CoA. Butanoyl-CoA + FAD <=> FADH2 + Crotonoyl-CoA (R01175, EC 1.3.8.1). Catalysed by butyryl-CoA dehydrogenase: NDK47_25650.
26. Crotonoyl-CoA <=> (S)-3-Hydroxybutanoyl-CoA. (S)-3-Hydroxybutanoyl-CoA <=> Crotonoyl-CoA + H2O (R03026, EC 4.2.1.17). Catalysed by enoyl-CoA hydratase: NDK47_26725; enoyl-CoA hydratase: NDK47_19100.
27. (S)-3-Hydroxybutanoyl-CoA <=> Acetoacetyl-CoA. (S)-3-Hydroxybutanoyl-CoA + NAD+ <=> Acetoacetyl-CoA + NADH + H+ (R01975, EC 1.1.1.35). Catalysed by 3-hydroxyacyl-CoA dehydrogenase: NDK47_05295.
28. Acetoacetyl-CoA <=> Acetyl-CoA. 2 Acetyl-CoA <=> CoA + Acetoacetyl-CoA (R00238, EC 2.3.1.16, 2.3.1.9). Catalysed by acetyl-CoA C-acetyltransferase: NDK47_19120, NDK47_23575, NDK47_25465, NDK47_25665, NDK47_26705, NDK47_27055; acetyl-CoA acyltransferase: NDK47_05300.

## Further reactions
* Hexadecanoic acid => Palmitoyl-CoA. ATP + Hexadecanoic acid + CoA <=> AMP + Palmitoyl-CoA + Diphosphate (R01280, EC 6.2.1.3). Catalysed by long-chain-fatty-acid---CoA ligase: NDK47_04645, NDK47_06265, NDK47_19110.
* Hexadecanoyl-[acp] => 3-Oxostearoyl-[acp]. Hexadecanoyl-[acp] + Malonyl-[acyl-carrier protein] <=> 3-Oxostearoyl-[acp] + Acyl-carrier protein + CO2 (R07762, EC 2.3.1.179). Catalysed by 3-oxoacyl-[acyl-carrier-protein] synthase II: fabF.
* 3-Oxostearoyl-[acp] => (3R)-3-Hydroxyoctadecanoyl-[acyl-carrier protein]. 3-Oxostearoyl-[acp] + NADPH + H+ <=> (3R)-3-Hydroxyoctadecanoyl-[acyl-carrier protein] + NADP+ (R07763, EC 1.1.1.100). Catalysed by 3-oxoacyl-[acyl-carrier protein] reductase: NDK47_04630, fabG, NDK47_12310, NDK47_14630, NDK47_14825, NDK47_21045, NDK47_23565, NDK47_26455, NDK47_27070.
* (3R)-3-Hydroxyoctadecanoyl-[acyl-carrier protein] => (2E)-Octadecenoyl-[acp]. (3R)-3-Hydroxyoctadecanoyl-[acyl-carrier protein] <=> (2E)-Octadecenoyl-[acp] + H2O (R07764, EC 2.3.1.-, 4.2.1.-). Catalysed by 3-hydroxyacyl-[acyl-carrier-protein] dehydratase: fabZ.
* (2E)-Octadecenoyl-[acp] => Octadecanoyl-[acyl-carrier protein]. (2E)-Octadecenoyl-[acp] + NADH + H+ <=> Octadecanoyl-[acyl-carrier protein] + NAD+ (R07765, EC 1.3.1.9). Catalysed by enoyl-[acyl-carrier protein] reductase I: fabI.

The pathway described above: Fatty acid metabolism - Brevibacillus ruminantium
KEGG pathway brum01212
Class: Pathway map

## Modules complete in this genome
* beta-Oxidation, acyl-CoA synthesis (M00086)
* Fatty acid biosynthesis, initiation (M00082)
* Fatty acid biosynthesis, elongation (M00083)
